Pathway: Nucleotide metabolism - Crystallibacter crystallopoietes
KEGG pathway acry01232
Organism: Crystallibacter crystallopoietes (Prokaryotes > Bacteria > Actinomycetota > Crystallibacter)
Derived from the reference map by orthology, which does not show that the pathway is active here.
Class: Pathway map

Deoxyribonucleotide biosynthesis, ADP/GDP/CDP/UDP => dATP/dGTP/dCTP/dUTP (module M00053, complete in this genome):
1) ADP => dADP. dADP + Thioredoxin disulfide + H2O <=> Thioredoxin + ADP (R02017, EC 1.17.4.1). Catalysed by ribonucleoside-diphosphate reductase alpha chain: AC20117_19480; ribonucleoside-diphosphate reductase beta chain: AC20117_19475.
2) dADP <=> dATP. ATP + dADP <=> ADP + dATP (R01137, EC 2.7.4.6). Catalysed by nucleoside-diphosphate kinase: AC20117_19575.
3) New starting compound: GDP => dGDP. dGDP + Thioredoxin disulfide + H2O <=> GDP + Thioredoxin (R02019, EC 1.17.4.1). Catalysed by ribonucleoside-diphosphate reductase alpha chain: AC20117_19480; ribonucleoside-diphosphate reductase beta chain: AC20117_19475.
4) dGDP <=> dGTP. ATP + dGDP <=> ADP + dGTP (R01857, EC 2.7.4.6). Catalysed by nucleoside-diphosphate kinase: AC20117_19575.
5) New starting compound: CDP => dCDP. dCDP + Thioredoxin disulfide + H2O <=> Thioredoxin + CDP (R02024, EC 1.17.4.1). Catalysed by ribonucleoside-diphosphate reductase alpha chain: AC20117_19480; ribonucleoside-diphosphate reductase beta chain: AC20117_19475.
6) dCDP <=> dCTP. ATP + dCDP <=> ADP + dCTP (R02326, EC 2.7.4.6). Catalysed by nucleoside-diphosphate kinase: AC20117_19575.
7) New starting compound: UDP <=> dUDP. dUDP + Thioredoxin disulfide + H2O <=> Thioredoxin + UDP (R02018, EC 1.17.4.1). Catalysed by ribonucleoside-diphosphate reductase alpha chain: AC20117_19480; ribonucleoside-diphosphate reductase beta chain: AC20117_19475.
8) dUDP <=> dUTP. ATP + dUDP <=> ADP + dUTP (R02331, EC 2.7.4.6). Catalysed by nucleoside-diphosphate kinase: AC20117_19575.

Pyrimidine deoxyribonucleotide biosynthesis, UDP => dTTP (module M00938, complete in this genome):
1) UDP <=> dUDP. Reaction R02018 (AC20117_19480, AC20117_19475), as in step 7 of module M00053.
2) dUDP <=> dUTP. Reaction R02331 (AC20117_19575), as in step 8 of module M00053.
3) dUTP => dUMP. dUTP + H2O <=> dUMP + Diphosphate (R02100, EC 3.6.1.23). Catalysed by dUTP diphosphatase: AC20117_17600.
4) dUMP => dTMP. dUMP + 5,10-Methylenetetrahydrofolate <=> Dihydrofolate + dTMP (R02101, EC 2.1.1.45). Catalysed by thymidylate synthase: AC20117_01810.
5) dTMP => dTDP. ATP + dTMP <=> ADP + dTDP (R02094, EC 2.7.4.9). Catalysed by dTMP kinase: AC20117_03280, AC20117_10285.
6) dTDP <=> dTTP. ATP + dTDP <=> ADP + dTTP (R02093, EC 2.7.4.6). Catalysed by nucleoside-diphosphate kinase: AC20117_19575.

Guanine ribonucleotide biosynthesis, IMP => GDP,GTP (module M00050, complete in this genome):
1) IMP => Xanthosine 5'-phosphate. IMP + NAD+ + H2O <=> Xanthosine 5'-phosphate + NADH + H+ (R01130, EC 1.1.1.205). Catalysed by IMP dehydrogenase: AC20117_00970, AC20117_00980.
2) Xanthosine 5'-phosphate => GMP. ATP + Xanthosine 5'-phosphate + Ammonia <=> AMP + Diphosphate + GMP (R01230, EC 6.3.5.2). Catalysed by GMP synthase (glutamine-hydrolysing): AC20117_00945, AC20117_20145. Alternatively: ATP + Xanthosine 5'-phosphate + L-Glutamine + H2O <=> AMP + Diphosphate + GMP + L-Glutamate (R01231, EC 6.3.5.2). Catalysed by GMP synthase (glutamine-hydrolysing): AC20117_00945, AC20117_20145.
3) GMP <=> GDP. ATP + GMP <=> ADP + GDP (R00332, EC 2.7.4.8). Catalysed by guanylate kinase: AC20117_19090.
4) GDP <=> GTP. ATP + GDP <=> ADP + GTP (R00330, EC 2.7.4.6). Catalysed by nucleoside-diphosphate kinase: AC20117_19575.

Pyrimidine ribonucleotide biosynthesis, UMP => UDP/UTP,CDP/CTP (module M00052, complete in this genome):
1) UMP <=> UDP. ATP + UMP <=> ADP + UDP (R00158, EC 2.7.4.22). Catalysed by uridylate kinase: AC20117_16425.
2) UDP <=> UTP. ATP + UDP <=> ADP + UTP (R00156, EC 2.7.4.6). Catalysed by nucleoside-diphosphate kinase: AC20117_19575.
3) UTP => CTP. ATP + UTP + Ammonia <=> ADP + Orthophosphate + CTP (R00571, EC 6.3.4.2). Catalysed by CTP synthase: AC20117_17060. Alternatively: ATP + UTP + L-Glutamine + H2O <=> ADP + Orthophosphate + CTP + L-Glutamate (R00573, EC 6.3.4.2). Catalysed by CTP synthase: AC20117_17060.
4) CTP <=> CDP. ATP + CDP <=> ADP + CTP (R00570, EC 2.7.4.6). Catalysed by nucleoside-diphosphate kinase: AC20117_19575.

Adenine ribonucleotide degradation, AMP => Urate (module M00958, complete in this genome):
1) AMP => IMP. Reaction R00181. No gene is listed for this step.
2) IMP => Inosine. IMP + H2O <=> Inosine + Orthophosphate (R01126, EC 3.1.3.5). Catalysed by 5'-nucleotidase: AC20117_08280; 5'/3'-nucleotidase: AC20117_15360.
3) From the substrate of step 1: AMP => Adenosine. AMP + H2O <=> Adenosine + Orthophosphate (R00183, EC 3.1.3.5). Catalysed by 5'-nucleotidase: AC20117_08280; 5'/3'-nucleotidase: AC20117_15360.
4) Adenosine => Inosine. Adenosine + H2O <=> Inosine + Ammonia (R01560, EC 3.5.4.4). Catalysed by adenosine deaminase: AC20117_13755; purine-nucleoside/S-methyl-5'-thioadenosine phosphorylase / adenosine deaminase: AC20117_17335.
5) Inosine <=> Hypoxanthine. Inosine + Orthophosphate <=> Hypoxanthine + alpha-D-Ribose 1-phosphate (R01863, EC 2.4.2.1). Catalysed by purine-nucleoside phosphorylase: AC20117_15945; purine-nucleoside/S-methyl-5'-thioadenosine phosphorylase / adenosine deaminase: AC20117_17335.
6) Hypoxanthine => Xanthine. Hypoxanthine + NAD+ + H2O <=> Xanthine + NADH + H+ (R01768, EC 1.17.1.4). Catalysed by xanthine dehydrogenase iron-sulfur-binding subunit: AC20117_22975; xanthine dehydrogenase small subunit: AC20117_05480; xanthine dehydrogenase large subunit: AC20117_05485.
7) Xanthine => Urate. Xanthine + NAD+ + H2O <=> Urate + NADH + H+ (R02103, EC 1.17.1.4). Catalysed by xanthine dehydrogenase iron-sulfur-binding subunit: AC20117_22975; xanthine dehydrogenase small subunit: AC20117_05480; xanthine dehydrogenase large subunit: AC20117_05485.

Adenine ribonucleotide biosynthesis, IMP => ADP,ATP (module M00049, complete in this genome):
1) IMP => N6-(1,2-Dicarboxyethyl)-AMP. GTP + IMP + L-Aspartate <=> GDP + Orthophosphate + N6-(1,2-Dicarboxyethyl)-AMP (R01135, EC 6.3.4.4). Catalysed by adenylosuccinate synthase: AC20117_08325.
2) N6-(1,2-Dicarboxyethyl)-AMP => AMP. N6-(1,2-Dicarboxyethyl)-AMP <=> Fumarate + AMP (R01083, EC 4.3.2.2). Catalysed by adenylosuccinate lyase: AC20117_05370.
3) AMP <=> ADP. ATP + AMP <=> 2 ADP (R00127, EC 2.7.4.3). Catalysed by adenylate kinase: AC20117_01455.
4) ADP <=> ATP. ATP + NDP <=> ADP + Nucleoside triphosphate (R00331, EC 2.7.4.6). Catalysed by nucleoside-diphosphate kinase: AC20117_19575.

Guanine ribonucleotide degradation, GMP => Urate (module M00959, complete in this genome):
1) GMP => Guanosine. GMP + H2O <=> Guanosine + Orthophosphate (R01227, EC 3.1.3.5). Catalysed by 5'-nucleotidase: AC20117_08280; 5'/3'-nucleotidase: AC20117_15360.
2) Guanosine <=> Guanine. Guanosine + Orthophosphate <=> Guanine + alpha-D-Ribose 1-phosphate (R02147, EC 2.4.2.1). Catalysed by purine-nucleoside phosphorylase: AC20117_15945; purine-nucleoside/S-methyl-5'-thioadenosine phosphorylase / adenosine deaminase: AC20117_17335.
3) Guanine => Xanthine. Guanine + H2O <=> Xanthine + Ammonia (R01676, EC 3.5.4.3). Catalysed by guanine deaminase: AC20117_05825, AC20117_16635.
4) Xanthine => Urate. Reaction R02103 (AC20117_22975, AC20117_05480, AC20117_05485), as in step 7 of module M00958.

Further reactions:
* Adenine <=> AMP. AMP + Diphosphate <=> Adenine + 5-Phospho-alpha-D-ribose 1-diphosphate (R00190, EC 2.4.2.7). Catalysed by adenine phosphoribosyltransferase: AC20117_17000.
* Adenine => Hypoxanthine. Adenine + H2O <=> Hypoxanthine + Ammonia (R01244, EC 3.5.4.2). Catalysed by adenine deaminase: AC20117_18430.
* Hypoxanthine => IMP. IMP + Diphosphate <=> Hypoxanthine + 5-Phospho-alpha-D-ribose 1-diphosphate (R01132, EC 2.4.2.8). Catalysed by hypoxanthine phosphoribosyltransferase: AC20117_07760.
* GMP => IMP. IMP + Ammonia + NADP+ <=> GMP + NADPH + H+ (R01134, EC 1.7.1.7). Catalysed by GMP reductase: AC20117_21850.
* dGTP => Deoxyguanosine. dGTP + H2O <=> Deoxyguanosine + Triphosphate (R01856, EC 3.1.5.1). Catalysed by dGTPase: AC20117_16365.
* dGMP => Deoxyguanosine. dGMP + H2O <=> Deoxyguanosine + Orthophosphate (R01968, EC 3.1.3.5). Catalysed by 5'-nucleotidase: AC20117_08280; 5'/3'-nucleotidase: AC20117_15360.
* Deoxyguanosine <=> Guanine. Deoxyguanosine + Orthophosphate <=> Guanine + 2-Deoxy-D-ribose 1-phosphate (R01969, EC 2.4.2.1). Catalysed by purine-nucleoside phosphorylase: AC20117_15945.
* Guanine => GMP. GMP + Diphosphate <=> Guanine + 5-Phospho-alpha-D-ribose 1-diphosphate (R01229, EC 2.4.2.8). Catalysed by hypoxanthine phosphoribosyltransferase: AC20117_07760.
* dGMP <=> dGDP. ATP + dGMP <=> ADP + dGDP (R02090, EC 2.7.4.8). Catalysed by guanylate kinase: AC20117_19090.
* Cytosine => Uracil. Cytosine + H2O <=> Uracil + Ammonia (R00974, EC 3.5.4.1). Catalysed by cytosine/creatinine deaminase: AC20117_10955.
* Uracil => UMP. UMP + Diphosphate <=> Uracil + 5-Phospho-alpha-D-ribose 1-diphosphate (R00966, EC 2.4.2.9). Catalysed by uracil phosphoribosyltransferase: AC20117_10140; pyrimidine operon attenuation protein / uracil phosphoribosyltransferase: AC20117_19130.
* UMP => Uridine. UMP + H2O <=> Uridine + Orthophosphate (R00963, EC 3.1.3.5). Catalysed by 5'-nucleotidase: AC20117_08280; 5'/3'-nucleotidase: AC20117_15360.
* CMP => Cytidine. CMP + H2O <=> Cytidine + Orthophosphate (R00511, EC 3.1.3.5). Catalysed by 5'-nucleotidase: AC20117_08280; 5'/3'-nucleotidase: AC20117_15360.
* CMP <=> CDP. ATP + CMP <=> ADP + CDP (R00512, EC 2.7.4.25). Catalysed by CMP/dCMP kinase: AC20117_17145.
* Cytidine => Uridine. Cytidine + H2O <=> Uridine + Ammonia (R01878, EC 3.5.4.5). Catalysed by cytidine deaminase: AC20117_13740.
* dUMP => dUDP. ATP + dUMP <=> ADP + dUDP (R02098, EC 2.7.4.9). Catalysed by dTMP kinase: AC20117_03280, AC20117_10285.
* dUMP => Deoxyuridine. dUMP + H2O <=> Deoxyuridine + Orthophosphate (R02102, EC 3.1.3.5). Catalysed by 5'-nucleotidase: AC20117_08280; 5'/3'-nucleotidase: AC20117_15360.
* Deoxyuridine => dUMP. ATP + Deoxyuridine <=> ADP + dUMP (R02099, EC 2.7.1.21). Catalysed by thymidine kinase: AC20117_08315.
* dCMP => Deoxycytidine. dCMP + H2O <=> Deoxycytidine + Orthophosphate (R01664, EC 3.1.3.5). Catalysed by 5'-nucleotidase: AC20117_08280; 5'/3'-nucleotidase: AC20117_15360.
* dCMP <=> dCDP. ATP + dCMP <=> ADP + dCDP (R01665, EC 2.7.4.25). Catalysed by CMP/dCMP kinase: AC20117_17145.
* Deoxycytidine => Deoxyuridine. Deoxycytidine + H2O <=> Deoxyuridine + Ammonia (R02485, EC 3.5.4.5). Catalysed by cytidine deaminase: AC20117_13740.
* dCTP => dUTP. dCTP + H2O <=> dUTP + Ammonia (R02325, EC 3.5.4.13). Catalysed by dCTP deaminase: AC20117_03000.
* dTMP => Thymidine. dTMP + H2O <=> Thymidine + Orthophosphate (R01569, EC 3.1.3.5). Catalysed by 5'-nucleotidase: AC20117_08280; 5'/3'-nucleotidase: AC20117_15360.
* Thymidine => dTMP. ATP + Thymidine <=> ADP + dTMP (R01567, EC 2.7.1.21). Catalysed by thymidine kinase: AC20117_08315.
* Thymidine <=> Thymine. Thymidine + Orthophosphate <=> Thymine + 2-Deoxy-D-ribose 1-phosphate (R01570, EC 2.4.2.4). Catalysed by thymidine phosphorylase: AC20117_13745.
* dTTP => dTMP. dTTP + H2O <=> dTMP + Diphosphate (R11323, EC 3.6.1.-). Catalysed by nucleoside triphosphate pyrophosphatase: AC20117_16015.
* Inosine => Hypoxanthine. Inosine + H2O <=> Hypoxanthine + D-Ribose (R01770, EC 3.2.2.1). Catalysed by purine nucleosidase: AC20117_17675.
* Adenosine => Adenine. Adenosine + H2O <=> Adenine + D-Ribose (R01245, EC 3.2.2.1). Catalysed by purine nucleosidase: AC20117_17675.
* Adenosine <=> Adenine. Adenosine + Orthophosphate <=> Adenine + alpha-D-Ribose 1-phosphate (R01561, EC 2.4.2.1). Catalysed by purine-nucleoside phosphorylase: AC20117_15945; purine-nucleoside/S-methyl-5'-thioadenosine phosphorylase / adenosine deaminase: AC20117_17335.
* Xanthine => Xanthosine 5'-phosphate. Xanthosine 5'-phosphate + Diphosphate <=> Xanthine + 5-Phospho-alpha-D-ribose 1-diphosphate (R02142, EC 2.4.2.8). Catalysed by hypoxanthine phosphoribosyltransferase: AC20117_07760.
* Xanthosine 5'-phosphate => Xanthosine. Xanthosine 5'-phosphate + H2O <=> Xanthosine + Orthophosphate (R02719, EC 3.1.3.5). Catalysed by 5'-nucleotidase: AC20117_08280; 5'/3'-nucleotidase: AC20117_15360.
* Xanthosine => Xanthine. Xanthosine + H2O <=> Xanthine + D-Ribose (R02143, EC 3.2.2.1). Catalysed by purine nucleosidase: AC20117_17675.
* Xanthosine <=> Xanthine. Xanthosine + Orthophosphate <=> Xanthine + alpha-D-Ribose 1-phosphate (R02297, EC 2.4.2.1). Catalysed by purine-nucleoside phosphorylase: AC20117_15945.
* UTP => UMP. UTP + H2O <=> UMP + Diphosphate (R00662, EC 3.6.1.-). Catalysed by nucleoside triphosphate pyrophosphatase: AC20117_16015.
* CTP => CMP. CTP + H2O <=> CMP + Diphosphate (R00515, EC 3.6.1.-). Catalysed by nucleoside triphosphate pyrophosphatase: AC20117_16015.
* Guanosine => Guanine. Guanosine + H2O <=> Guanine + D-Ribose (R01677, EC 3.2.2.1). Catalysed by purine nucleosidase: AC20117_17675.
* XTP => Xanthosine 5'-phosphate. XTP + H2O <=> Xanthosine 5'-phosphate + Diphosphate (R02720, EC 3.6.1.66). Catalysed by XTP/dITP diphosphohydrolase: AC20117_21545.
* dIDP <=> dITP. ATP + dIDP <=> ADP + dITP (R03530, EC 2.7.4.6). Catalysed by nucleoside-diphosphate kinase: AC20117_19575.
* dITP => 2'-Deoxyinosine 5'-phosphate. dITP + H2O <=> 2'-Deoxyinosine 5'-phosphate + Diphosphate (R03531, EC 3.6.1.66). Catalysed by XTP/dITP diphosphohydrolase: AC20117_21545.
* 2'-Deoxyinosine 5'-phosphate => Deoxyinosine. 2'-Deoxyinosine 5'-phosphate + H2O <=> Deoxyinosine + Orthophosphate (R12958, EC 3.1.3.5). Catalysed by 5'-nucleotidase: AC20117_08280; 5'/3'-nucleotidase: AC20117_15360.
* Deoxyinosine <=> Hypoxanthine. Deoxyinosine + Orthophosphate <=> Hypoxanthine + 2-Deoxy-D-ribose 1-phosphate (R02748, EC 2.4.2.1). Catalysed by purine-nucleoside phosphorylase: AC20117_15945.
* IDP <=> ITP. ATP + IDP <=> ADP + ITP (R00722, EC 2.7.4.6). Catalysed by nucleoside-diphosphate kinase: AC20117_19575.
* dAMP <=> dADP. ATP + dAMP <=> ADP + dADP (R01547, EC 2.7.4.3). Catalysed by adenylate kinase: AC20117_01455.
* dAMP => Deoxyadenosine. dAMP + H2O <=> Deoxyadenosine + Orthophosphate (R02088, EC 3.1.3.5). Catalysed by 5'-nucleotidase: AC20117_08280; 5'/3'-nucleotidase: AC20117_15360.
* Deoxyadenosine => Deoxyinosine. Deoxyadenosine + H2O <=> Deoxyinosine + Ammonia (R02556, EC 3.5.4.4). Catalysed by adenosine deaminase: AC20117_13755.
* Deoxyadenosine <=> Adenine. Deoxyadenosine + Orthophosphate <=> Adenine + 2-Deoxy-D-ribose 1-phosphate (R02557, EC 2.4.2.1). Catalysed by purine-nucleoside phosphorylase: AC20117_15945.

Modules complete in this genome:
* Adenine ribonucleotide biosynthesis, IMP => ADP,ATP (M00049)
* Guanine ribonucleotide biosynthesis, IMP => GDP,GTP (M00050)
* Pyrimidine ribonucleotide biosynthesis, UMP => UDP/UTP,CDP/CTP (M00052)
* Deoxyribonucleotide biosynthesis, ADP/GDP/CDP/UDP => dATP/dGTP/dCTP/dUTP (M00053)
* Pyrimidine deoxyribonucleotide biosynthesis, UDP => dTTP (M00938)
* Guanine ribonucleotide degradation, GMP => Urate (M00959)
* Adenine ribonucleotide degradation, AMP => Urate (M00958)
